A KEGG organism pathway
Organism: Stutzerimonas stutzeri ATCC 17588 = LMG 11199 (Prokaryotes > Bacteria > other Gammaproteobacteria > Stutzerimonas) (part 2 of 2)
The steps and any description are KEGG's general ones. This genome's genes are matched to them by orthology.

## Further reactions
- Succinate semialdehyde <=> Succinate. Succinate semialdehyde + NADP+ + H2O <=> Succinate + NADPH + H+ (R00714, EC 1.2.1.16, 1.2.1.79). Catalysed by succinate-semialdehyde dehydrogenase / glutarate-semialdehyde dehydrogenase: gabD.
- (S)-3-Hydroxybutanoyl-CoA <=> Acetoacetyl-CoA. (S)-3-Hydroxybutanoyl-CoA + NADP+ <=> Acetoacetyl-CoA + NADPH + H+ (R01976, EC 1.1.1.157). Catalysed by 3-hydroxybutyryl-CoA dehydrogenase: paaC.
- 4-Methylcatechol <=> 3-Methyl-cis,cis-hexadienedioate. 4-Methylcatechol + Oxygen <=> 3-Methyl-cis,cis-hexadienedioate (R05299, EC 1.13.11.1). Catalysed by catechol 1,2-dioxygenase: catA.
- 3-Methyl-cis,cis-hexadienedioate <=> 3-Methylmuconolactone (R09229, EC 5.5.1.1). Catalysed by muconate cycloisomerase: catB.
- L-Glutamate <=> L-Glutamine. 2 L-Glutamate + NADP+ <=> L-Glutamine + 2-Oxoglutarate + NADPH + H+ (R00114, EC 1.4.1.13). Catalysed by glutamate synthase (NADPH) large chain: gltB; glutamate synthase (NADPH) small chain: gltD.
- L-Glutamate <=> 2-Oxoglutarate. L-Glutamate + NAD+ + H2O <=> 2-Oxoglutarate + Ammonia + NADH + H+ (R00243, EC 1.4.1.2). Catalysed by glutamate dehydrogenase: PSTAB_2291.
- 2-Oxoglutarate <=> Succinyl-CoA. 2-Oxoglutarate + CoA + NAD+ <=> Succinyl-CoA + CO2 + NADH + H+ (R08549, EC 1.2.1.105). Catalysed by 2-oxoglutarate dehydrogenase E1 component: sucA (PSTAB_1772); dihydrolipoyl dehydrogenase: lpdG; 2-oxoglutarate dehydrogenase E2 component (dihydrolipoamide succinyltransferase): kgdB (PSTAB_1773).
- 4-Aminobutanoate <=> Succinate semialdehyde. 4-Aminobutanoate + 2-Oxoglutarate <=> Succinate semialdehyde + L-Glutamate (R01648, EC 2.6.1.19). Catalysed by 5-aminovalerate/4-aminobutyrate aminotransferase: gabT.
- L-Glutamate <=> L-Glutamyl-tRNA(Glu). tRNA(Glu) + L-Glutamate + ATP <=> L-Glutamyl-tRNA(Glu) + Diphosphate + AMP (R05578, EC 6.1.1.17). Catalysed by glutamyl-tRNA synthetase: gltX (PSTAB_3035).
- L-Glutamyl-tRNA(Glu) <=> (S)-4-Amino-5-oxopentanoate. L-Glutamyl-tRNA(Glu) + NADPH + H+ <=> (S)-4-Amino-5-oxopentanoate + tRNA(Glu) + NADP+ (R04109, EC 1.2.1.70). Catalysed by glutamyl-tRNA reductase: hemA (PSTAB_3232).
- (S)-4-Amino-5-oxopentanoate <=> 5-Aminolevulinate. 5-Aminolevulinate <=> (S)-4-Amino-5-oxopentanoate (R02272, EC 5.4.3.8). Catalysed by glutamate-1-semialdehyde 2,1-aminomutase: hemL (PSTAB_3711).
- 5-Aminolevulinate <=> Porphobilinogen. 2 5-Aminolevulinate <=> Porphobilinogen + 2 H2O (R00036, EC 4.2.1.24). Catalysed by porphobilinogen synthase: hemB (PSTAB_0576).
- Porphobilinogen <=> Hydroxymethylbilane. 4 Porphobilinogen + H2O <=> Hydroxymethylbilane + 4 Ammonia (R00084, EC 2.5.1.61). Catalysed by hydroxymethylbilane synthase: hemC (PSTAB_0560).
- Hydroxymethylbilane <=> Uroporphyrinogen III. Hydroxymethylbilane <=> Uroporphyrinogen III + H2O (R03165, EC 4.2.1.75). Catalysed by uroporphyrinogen-III synthase: hemD (PSTAB_0561).
- Uroporphyrinogen III <=> Precorrin 2. 2 S-Adenosyl-L-methionine + Uroporphyrinogen III <=> 2 S-Adenosyl-L-homocysteine + Precorrin 2 (R03194, EC 2.1.1.107). Catalysed by uroporphyrin-III C-methyltransferase / precorrin-2 dehydrogenase / sirohydrochlorin ferrochelatase: cysG (PSTAB_2172); uroporphyrin-III C-methyltransferase: cobA (PSTAB_2309), nirE (PSTAB_3509); uroporphyrin-III C-methyltransferase: PSTAB_0562.
- Precorrin 2 <=> Sirohydrochlorin. Precorrin 2 + NAD+ <=> Sirohydrochlorin + NADH + H+ (R03947, EC 1.3.1.76). Catalysed by uroporphyrin-III C-methyltransferase / precorrin-2 dehydrogenase / sirohydrochlorin ferrochelatase: cysG.
- Isocitrate <=> Glyoxylate. Isocitrate <=> Succinate + Glyoxylate (R00479, EC 4.1.3.1). Catalysed by isocitrate/methylisocitrate lyase: aceA.
- 3-Phospho-D-glycerate <=> 3-Phosphonooxypyruvate. 3-Phospho-D-glycerate + NAD+ <=> 3-Phosphonooxypyruvate + NADH + H+ (R01513, EC 1.1.1.95). Catalysed by D-3-phosphoglycerate dehydrogenase / 2-oxoglutarate reductase: serA (PSTAB_0429).
- D-Glyceraldehyde 3-phosphate <=> 3-Phospho-D-glycerate. D-Glyceraldehyde 3-phosphate + NADP+ + H2O <=> 3-Phospho-D-glycerate + NADPH + H+ (R01058, EC 1.2.1.9). Catalysed by glyceraldehyde-3-phosphate dehydrogenase (NADP+): PSTAB_3466.
- D-Ribose 5-phosphate <=> 5-Phospho-alpha-D-ribose 1-diphosphate. ATP + D-Ribose 5-phosphate <=> AMP + 5-Phospho-alpha-D-ribose 1-diphosphate (R01049, EC 2.7.6.1). Catalysed by ribose-phosphate pyrophosphokinase: PSTAB_0751, PSTAB_2005, prsA (PSTAB_3237).
- Glutaconyl-1-CoA <=> Crotonoyl-CoA. Glutaconyl-1-CoA <=> Crotonoyl-CoA + CO2 (R03028, EC 1.3.8.6, 7.2.4.5). Catalysed by carboxybiotin decarboxylase: PSTAB_1317.
- L-Serine <=> O-Acetyl-L-serine. L-Serine + Acetyl-CoA <=> O-Acetyl-L-serine + CoA (R00586, EC 2.3.1.30). Catalysed by serine O-acetyltransferase: PSTAB_3072, cysE (PSTAB_3091).
- Hydrogen sulfide + O-Acetyl-L-serine <=> Acetate + L-Cysteine. O-Acetyl-L-serine + Hydrogen sulfide <=> L-Cysteine + Acetate (R00897, EC 2.5.1.47). Catalysed by cysteine synthase: cysK (PSTAB_2375).
- L-Serine <=> 5,10-Methylenetetrahydromethanopterin. L-Serine + 5,6,7,8-Tetrahydromethanopterin <=> 5,10-Methylenetetrahydromethanopterin + Glycine + H2O (R09099, EC 2.1.2.1). Catalysed by glycine hydroxymethyltransferase: glyA.
- 2-Phospho-D-glycerate <=> 3-Phospho-D-glycerate (R01518, EC 5.4.2.12). Catalysed by 2,3-bisphosphoglycerate-independent phosphoglycerate mutase: gpmA (PSTAB_4047).
- alpha-D-Glucose 6-phosphate <=> beta-D-Fructose 6-phosphate (R02740, EC 5.3.1.9). Catalysed by glucose-6-phosphate isomerase: PSTAB_3346.
- Toluate <=> cis-1,2-Dihydroxy-4-methylcyclohexa-3,5-diene-1-carboxylate. Toluate + Oxygen + NADPH + H+ <=> cis-1,2-Dihydroxy-4-methylcyclohexa-3,5-diene-1-carboxylate + NADP+ (R05291, EC 1.14.12.-). Catalysed by benzoate/toluate 1,2-dioxygenase subunit alpha: benA; benzoate/toluate 1,2-dioxygenase subunit beta: benB; benzoate/toluate 1,2-dioxygenase reductase component: benC.
- Homogentisate <=> 4-Maleylacetoacetate. Homogentisate + Oxygen <=> 4-Maleylacetoacetate (R02519, EC 1.13.11.5). Catalysed by homogentisate 1,2-dioxygenase: PSTAB_0762.
- 4-Maleylacetoacetate <=> 4-Fumarylacetoacetate (R03181, EC 5.2.1.2). Catalysed by maleylacetoacetate isomerase: PSTAB_0764.
- 4-Hydroxybenzoate <=> Phenol. 4-Hydroxybenzoate <=> Phenol + CO2 (R01238, EC 4.1.1.61). Catalysed by flavin prenyltransferase: ubiD (PSTAB_3641).
- 3,4-Dihydroxybenzoate <=> 3-Carboxy-cis,cis-muconate. 3,4-Dihydroxybenzoate + Oxygen <=> 3-Carboxy-cis,cis-muconate (R01631, EC 1.13.11.3). Catalysed by protocatechuate 3,4-dioxygenase, alpha subunit: pcaG (PSTAB_1159); protocatechuate 3,4-dioxygenase, beta subunit: pcaH (PSTAB_1158).
- Formate <=> CO2. Formate + NAD+ <=> H+ + CO2 + NADH (R00519, EC 1.17.1.9). Catalysed by formate dehydrogenase major subunit: fdhG (PSTAB_0229), PSTAB_0230, PSTAB_2047, PSTAB_2048; formate dehydrogenase iron-sulfur subunit: fdnH (PSTAB_0228), fdnH (PSTAB_2046); formate dehydrogenase subunit gamma: fdnI (PSTAB_0227), fdnI (PSTAB_2045).
- 4-Hydroxybenzoate <=> 4-Hydroxybenzoyl-CoA. 4-Hydroxybenzoyl-CoA + H2O <=> 4-Hydroxybenzoate + CoA (R01301, EC 3.1.2.23). Catalysed by 4-hydroxybenzoyl-CoA thioesterase: PSTAB_2829.
- Benzoate <=> (1R,6S)-1,6-Dihydroxycyclohexa-2,4-diene-1-carboxylate. Benzoate + NADPH + H+ + Oxygen <=> (1R,6S)-1,6-Dihydroxycyclohexa-2,4-diene-1-carboxylate + NADP+ (R05622, EC 1.14.12.10). Catalysed by benzoate/toluate 1,2-dioxygenase subunit alpha: benA; benzoate/toluate 1,2-dioxygenase subunit beta: benB; benzoate/toluate 1,2-dioxygenase reductase component: benC.
- S-(Hydroxymethyl)glutathione <=> S-Formylglutathione. S-(Hydroxymethyl)glutathione + NAD+ <=> S-Formylglutathione + NADH + H+ (R06983, EC 1.1.1.284). Catalysed by S-(hydroxymethyl)glutathione dehydrogenase / alcohol dehydrogenase: adhC (PSTAB_1467).
- S-Formylglutathione <=> Formate. S-Formylglutathione + H2O <=> Formate + Glutathione (R00527, EC 3.1.2.12). Catalysed by S-formylglutathione hydrolase: PSTAB_1468.
- Coenzyme F420 <=> Reduced coenzyme F420. Coenzyme F420 + Hydrogen <=> Reduced coenzyme F420 (R03025, EC 1.12.98.1). Catalysed by coenzyme F420 hydrogenase subunit beta: PSTAB_2397, PSTAB_2411.
- D-Gluconic acid <=> 6-Phospho-D-gluconate. ATP + D-Gluconic acid <=> ADP + 6-Phospho-D-gluconate (R01737, EC 2.7.1.12). Catalysed by gluconokinase: PSTAB_2087.
- L-Aspartate 4-semialdehyde <=> (2S,4S)-4-Hydroxy-2,3,4,5-tetrahydrodipicolinate. L-Aspartate 4-semialdehyde + Pyruvate <=> (2S,4S)-4-Hydroxy-2,3,4,5-tetrahydrodipicolinate + H2O (R10147, EC 4.3.3.7). Catalysed by 4-hydroxy-tetrahydrodipicolinate synthase: dapA (PSTAB_2812).
- L-2,4-Diaminobutanoate <=> 1,3-Diaminopropane. L-2,4-Diaminobutanoate <=> 1,3-Diaminopropane + CO2 (R07650, EC 4.1.1.86). Catalysed by L-2,4-diaminobutyrate decarboxylase: PSTAB_3657.
- Ectoine <=> 5-Hydroxyectoine. Ectoine + 2-Oxoglutarate + Oxygen <=> 5-Hydroxyectoine + Succinate + CO2 (R08050, EC 1.14.11.55). Catalysed by ectoine hydroxylase: PSTAB_0243.
- 3-Hydroxypimeloyl-CoA <=> 3-Oxopimeloyl-CoA. 3-Hydroxypimeloyl-CoA + NAD+ <=> 3-Oxopimeloyl-CoA + NADH + H+ (R05305, EC 1.1.1.35). Catalysed by 3-hydroxyacyl-CoA dehydrogenase / enoyl-CoA hydratase / 3-hydroxybutyryl-CoA epimerase / enoyl-CoA isomerase: faoA; 3-hydroxyacyl-CoA dehydrogenase: PSTAB_0151.
- 3-Oxopimeloyl-CoA <=> Glutaryl-CoA. 3-Oxopimeloyl-CoA + CoA <=> Glutaryl-CoA + Acetyl-CoA (R05586, EC 2.3.1.16). Catalysed by acetyl-CoA acyltransferase: fadA, PSTAB_2403.
- Xanthine <=> Urate. Xanthine + NAD+ + H2O <=> Urate + NADH + H+ (R02103, EC 1.17.1.4). Catalysed by xanthine dehydrogenase YagR molybdenum-binding subunit: PSTAB_0820; xanthine dehydrogenase YagS FAD-binding subunit: PSTAB_0819; xanthine dehydrogenase small subunit: xdhA (PSTAB_3128); xanthine dehydrogenase large subunit: xdhB (PSTAB_3129); xanthine dehydrogenase YagT iron-sulfur-binding subunit: PSTAB_0818.
- 5-Hydroxyisourate <=> 5-Hydroxy-2-oxo-4-ureido-2,5-dihydro-1H-imidazole-5-carboxylate. 5-Hydroxyisourate + H2O <=> 5-Hydroxy-2-oxo-4-ureido-2,5-dihydro-1H-imidazole-5-carboxylate (R06601, EC 3.5.2.17). Catalysed by 5-hydroxyisourate hydrolase: PSTAB_3138, PSTAB_3158.
- (S)-Allantoin <=> Allantoate. (S)-Allantoin + H2O <=> Allantoate (R02425, EC 3.5.2.5). Catalysed by allantoinase: PSTAB_3139.
- Allantoate <=> (S)-Ureidoglycolate + Urea. Allantoate + H2O <=> (S)-Ureidoglycolate + Urea (R02422, EC 3.5.3.4). Catalysed by allantoicase: PSTAB_3141.
- Urea <=> HCO3- + Ammonia. Urea + 2 H2O <=> HCO3- + 2 Ammonia (R13420, EC 3.5.1.5). Catalysed by urease subunit alpha: ureC (PSTAB_3689); urease subunit beta: ureB (PSTAB_3688); urease subunit gamma: ureA (PSTAB_3686).
- Ammonia <=> L-Glutamine. ATP + L-Glutamate + Ammonia <=> ADP + Orthophosphate + L-Glutamine (R00253, EC 6.3.1.2). Catalysed by glutamine synthetase: PSTAB_0072, glnA (PSTAB_0074), glnA (PSTAB_0384), PSTAB_1890.
- (S)-Ureidoglycine <=> (S)-Ureidoglycolate. (S)-Ureidoglycine + H2O <=> (S)-Ureidoglycolate + Ammonia (R05554, EC 3.5.3.26). Catalysed by (S)-ureidoglycine aminohydrolase: PSTAB_2990.
- Acrylic acid <=> Propenoyl-CoA. Acetyl-CoA + Acrylic acid <=> Acetate + Propenoyl-CoA (R05509, EC 2.8.3.12). Catalysed by glutaconate CoA-transferase, subunit A: catI (PSTAB_1162); glutaconate CoA-transferase, subunit B: pcaJ (PSTAB_1163).
- 3'-Phosphoadenylyl sulfate <=> Adenylyl sulfate. 3'-Phosphoadenylyl sulfate + H2O <=> Adenylyl sulfate + Orthophosphate (R00508, EC 3.1.3.7). Catalysed by 3'(2'), 5'-bisphosphate nucleotidase: cysQ (PSTAB_0351).
- O-Succinyl-L-homoserine + Hydrogen sulfide <=> L-Homocysteine + Succinate (R01288, EC 2.5.1.-). Catalysed by O-succinylhomoserine sulfhydrylase: metZ (PSTAB_1684).
- Hydrogen sulfide <=> Polysulfide. n Hydrogen sulfide + n Quinone <=> Polysulfide + n Hydroquinone (R10152, EC 1.8.5.4). Catalysed by sulfide:quinone oxidoreductase: PSTAB_2450.
- Thiosulfate <=> Sulfite. Thiosulfate + Cyanide ion <=> Sulfite + Thiocyanate (R01931, EC 2.8.1.1). Catalysed by thiosulfate/3-mercaptopyruvate sulfurtransferase: PSTAB_1303, rhdA (PSTAB_3755); thiosulfate sulfurtransferase: glpE (PSTAB_0618); thiosulfate sulfurtransferase: PSTAB_1553.
- D-Glucose 1-phosphate <=> UDP-glucose. UTP + D-Glucose 1-phosphate <=> Diphosphate + UDP-glucose (R00289, EC 2.7.7.9). Catalysed by UTP--glucose-1-phosphate uridylyltransferase: galU (PSTAB_2001).
- O-Phospho-L-serine <=> L-Serine. O-Phospho-L-serine + H2O <=> L-Serine + Orthophosphate (R00582, EC 3.1.3.3). Catalysed by phosphoserine phosphatase: serB (PSTAB_3760); phosphoserine / homoserine phosphotransferase: thrH (PSTAB_1928).
- (R)-Lactate <=> Pyruvate. (R)-Lactate + NAD+ <=> Pyruvate + NADH + H+ (R00704, EC 1.1.1.28). Catalysed by D-lactate dehydrogenase: ldhA (PSTAB_0270).
- Ethanol <=> Acetaldehyde. Ethanol + NADP+ <=> Acetaldehyde + NADPH + H+ (R00746, EC 1.1.1.2). Catalysed by alcohol dehydrogenase (NADP+): PSTAB_3063.
- Ethanol <=> Acetaldehyde. Ethanol + NAD+ <=> Acetaldehyde + NADH + H+ (R00754, EC 1.1.1.1). Catalysed by S-(hydroxymethyl)glutathione dehydrogenase / alcohol dehydrogenase: adhC; alcohol dehydrogenase, propanol-preferring: adhA (PSTAB_0773), adhA (PSTAB_4136).
- D-Fructose 1-phosphate <=> Glycerone phosphate. D-Fructose 1-phosphate <=> Glycerone phosphate + D-Glyceraldehyde (R02568, EC 4.1.2.13). Catalysed by fructose-bisphosphate aldolase, class II: PSTAB_3877.
- beta-D-Glucose <=> D-Glucono-1,5-lactone. beta-D-Glucose + NAD+ <=> D-Glucono-1,5-lactone + NADH + H+ (R01520, EC 1.1.1.47). Catalysed by glucose 1-dehydrogenase: PSTAB_3853.
- D-Glucono-1,5-lactone <=> D-Gluconic acid. D-Glucono-1,5-lactone + H2O <=> D-Gluconic acid (R01519, EC 3.1.1.17). Catalysed by gluconolactonase: PSTAB_1531.
- beta-D-Glucose <=> D-Glucono-1,5-lactone. beta-D-Glucose + NADP+ <=> D-Glucono-1,5-lactone + NADPH + H+ (R01521, EC 1.1.1.47). Catalysed by glucose 1-dehydrogenase: PSTAB_3853.
- beta-D-Glucose <=> beta-D-Glucose 6-phosphate. ATP + beta-D-Glucose <=> ADP + beta-D-Glucose 6-phosphate (R01600, EC 2.7.1.2). Catalysed by glucokinase: PSTAB_2341, PSTAB_3471.
- alpha-D-Glucose <=> alpha-D-Glucose 6-phosphate. ATP + alpha-D-Glucose <=> ADP + alpha-D-Glucose 6-phosphate (R01786, EC 2.7.1.2). Catalysed by glucokinase: PSTAB_2341, PSTAB_3471.
- D-Glucose 1-phosphate <=> alpha-D-Glucose 6-phosphate (R00959, EC 5.4.2.2). Catalysed by phosphoglucomutase: PSTAB_4134; phosphomannomutase / phosphoglucomutase: PSTAB_0506.
- Butanoyl-CoA <=> Crotonoyl-CoA. Butanoyl-CoA + FAD <=> FADH2 + Crotonoyl-CoA (R01175, EC 1.3.8.1). Catalysed by butyryl-CoA dehydrogenase: PSTAB_1812.
- Pyridoxamine <=> Pyridoxal. Pyridoxamine + H2O + Oxygen <=> Pyridoxal + Ammonia + Hydrogen peroxide (R01710, EC 1.4.3.5). Catalysed by pyridoxamine 5'-phosphate oxidase: pdxH (PSTAB_1430).
- Pyridoxine <=> Pyridoxal. Pyridoxine + Oxygen <=> Pyridoxal + Hydrogen peroxide (R01711, EC 1.4.3.5). Catalysed by pyridoxamine 5'-phosphate oxidase: pdxH.
- L-Homoserine <=> O-Phospho-L-homoserine. ATP + L-Homoserine <=> ADP + O-Phospho-L-homoserine (R01771, EC 2.7.1.39). Catalysed by phosphoserine / homoserine phosphotransferase: thrH; homoserine kinase type II: thrB (PSTAB_0166).
- O-Phospho-L-homoserine <=> L-Threonine. O-Phospho-L-homoserine + H2O <=> L-Threonine + Orthophosphate (R01466, EC 4.2.3.1). Catalysed by threonine synthase: thrC (PSTAB_1106).
- L-Threonine <=> Glycine. L-Threonine <=> Glycine + Acetaldehyde (R00751, EC 4.1.2.48). Catalysed by threonine aldolase: PSTAB_1309, ltaA (PSTAB_1696).
- L-Homoserine <=> L-Aspartate 4-semialdehyde. L-Homoserine + NAD+ <=> L-Aspartate 4-semialdehyde + NADH + H+ (R01773, EC 1.1.1.3). Catalysed by homoserine dehydrogenase: metL (PSTAB_1105).
- L-Homoserine <=> L-Aspartate 4-semialdehyde. L-Homoserine + NADP+ <=> L-Aspartate 4-semialdehyde + NADPH + H+ (R01775, EC 1.1.1.3). Catalysed by homoserine dehydrogenase: metL.
- L-Homoserine <=> O-Succinyl-L-homoserine. Succinyl-CoA + L-Homoserine <=> CoA + O-Succinyl-L-homoserine (R01777, EC 2.3.1.46). Catalysed by homoserine O-acetyltransferase/O-succinyltransferase: PSTAB_1891, metX (PSTAB_3931).
- epsilon-Caprolactone <=> 6-Hydroxyhexanoic acid. epsilon-Caprolactone + H2O <=> 6-Hydroxyhexanoic acid (R03751, EC 3.1.1.17). Catalysed by gluconolactonase: PSTAB_1531.
- N-Succinyl-LL-2,6-diaminoheptanedioate <=> LL-2,6-Diaminoheptanedioate. N-Succinyl-LL-2,6-diaminoheptanedioate + H2O <=> Succinate + LL-2,6-Diaminoheptanedioate (R02734, EC 3.5.1.18). Catalysed by succinyl-diaminopimelate desuccinylase: dapE (PSTAB_2675).
- LL-2,6-Diaminoheptanedioate <=> meso-2,6-Diaminoheptanedioate (R02735, EC 5.1.1.7). Catalysed by diaminopimelate epimerase: dapF (PSTAB_0547).
- meso-2,6-Diaminoheptanedioate <=> L-Lysine. meso-2,6-Diaminoheptanedioate <=> L-Lysine + CO2 (R00451, EC 4.1.1.20). Catalysed by diaminopimelate decarboxylase: lysA (PSTAB_0548).
- D-Fructose <=> D-Fructose 1-phosphate. Protein N(pi)-phospho-L-histidine + D-Fructose <=> Protein histidine + D-Fructose 1-phosphate (R03232, EC 2.7.1.202). Catalysed by fructose PTS system EIIA component: fruB (PSTAB_0889); fructose PTS system EIIB component: fruA (PSTAB_0891).
- 2-Carboxy-2,5-dihydro-5-oxofuran-2-acetate <=> 3-Carboxy-cis,cis-muconate (R03307, EC 5.5.1.2). Catalysed by 3-carboxy-cis,cis-muconate cycloisomerase: pcaB (PSTAB_1165).
- 2-Carboxy-2,5-dihydro-5-oxofuran-2-acetate <=> 2-Oxo-2,3-dihydrofuran-5-acetate. 2-Carboxy-2,5-dihydro-5-oxofuran-2-acetate <=> 2-Oxo-2,3-dihydrofuran-5-acetate + CO2 (R03470, EC 4.1.1.44). Catalysed by 4-carboxymuconolactone decarboxylase: PSTAB_0824, pcaC (PSTAB_1167), PSTAB_2944.
- 3-Hydroxy-3-(4-methylpent-3-en-1-yl)glutaryl-CoA <=> 7-Methyl-3-oxo-6-octenoyl-CoA. 3-Hydroxy-3-(4-methylpent-3-en-1-yl)glutaryl-CoA <=> 7-Methyl-3-oxo-6-octenoyl-CoA + Acetate (R08090, EC 4.1.3.4). Catalysed by hydroxymethylglutaryl-CoA lyase: mvaB (PSTAB_1611), PSTAB_3256.
- 7-Methyl-3-oxo-6-octenoyl-CoA <=> 5-Methylhex-4-enoyl-CoA + Acetyl-CoA. 7-Methyl-3-oxo-6-octenoyl-CoA + CoA <=> 5-Methylhex-4-enoyl-CoA + Acetyl-CoA (R08091, EC 2.3.1.16). Catalysed by acetyl-CoA acyltransferase: fadA, PSTAB_2403.
- (2E)-5-Methylhexa-2,4-dienoyl-CoA <=> 3-Hydroxy-5-methylhex-4-enoyl-CoA. (2E)-5-Methylhexa-2,4-dienoyl-CoA + H2O <=> 3-Hydroxy-5-methylhex-4-enoyl-CoA (R08093, EC 4.2.1.17). Catalysed by enoyl-CoA hydratase: PSTAB_1820; 3-hydroxyacyl-CoA dehydrogenase / enoyl-CoA hydratase / 3-hydroxybutyryl-CoA epimerase / enoyl-CoA isomerase: faoA.
- 3-Hydroxy-5-methylhex-4-enoyl-CoA <=> 5-Methyl-3-oxo-4-hexenoyl-CoA. 3-Hydroxy-5-methylhex-4-enoyl-CoA + NAD+ <=> 5-Methyl-3-oxo-4-hexenoyl-CoA + NADH + H+ (R08094, EC 1.1.1.35). Catalysed by 3-hydroxyacyl-CoA dehydrogenase / enoyl-CoA hydratase / 3-hydroxybutyryl-CoA epimerase / enoyl-CoA isomerase: faoA.
- 5-Methyl-3-oxo-4-hexenoyl-CoA <=> 3-Methylcrotonyl-CoA. 5-Methyl-3-oxo-4-hexenoyl-CoA + CoA <=> 3-Methylcrotonyl-CoA + Acetyl-CoA (R08095, EC 2.3.1.16). Catalysed by acetyl-CoA acyltransferase: fadA, PSTAB_2403.
- O-Phospho-L-serine <=> 3-Phosphonooxypyruvate. O-Phospho-L-serine + 2-Oxoglutarate <=> 3-Phosphonooxypyruvate + L-Glutamate (R04173, EC 2.6.1.52). Catalysed by phosphoserine aminotransferase: serC (PSTAB_2222).
- 2,3,4,5-Tetrahydrodipicolinate <=> (2S,4S)-4-Hydroxy-2,3,4,5-tetrahydrodipicolinate. 2,3,4,5-Tetrahydrodipicolinate + NAD+ + H2O <=> (2S,4S)-4-Hydroxy-2,3,4,5-tetrahydrodipicolinate + NADH + H+ (R04198, EC 1.17.1.8). Catalysed by 4-hydroxy-tetrahydrodipicolinate reductase: dapB (PSTAB_3370).
- 2,3,4,5-Tetrahydrodipicolinate <=> (2S,4S)-4-Hydroxy-2,3,4,5-tetrahydrodipicolinate. 2,3,4,5-Tetrahydrodipicolinate + NADP+ + H2O <=> (2S,4S)-4-Hydroxy-2,3,4,5-tetrahydrodipicolinate + NADPH + H+ (R04199, EC 1.17.1.8). Catalysed by 4-hydroxy-tetrahydrodipicolinate reductase: dapB.
- 3-Chloro-cis,cis-muconate <=> Protoanemonin. 3-Chloro-cis,cis-muconate <=> Protoanemonin + Hydrochloric acid + CO2 (R05390, EC 5.5.1.1). Catalysed by muconate cycloisomerase: catB.
- Protoanemonin <=> cis-Acetylacrylate. Protoanemonin + H2O <=> cis-Acetylacrylate (R05510, EC 3.1.1.45). Catalysed by carboxymethylenebutenolidase: PSTAB_2988.
- 2,3,4,5-Tetrahydrodipicolinate <=> N-Succinyl-2-L-amino-6-oxoheptanedioate. Succinyl-CoA + 2,3,4,5-Tetrahydrodipicolinate + H2O <=> CoA + N-Succinyl-2-L-amino-6-oxoheptanedioate (R04365, EC 2.3.1.117). Catalysed by 2,3,4,5-tetrahydropyridine-2,6-dicarboxylate N-succinyltransferase: dapd (PSTAB_2863).
- N-Succinyl-LL-2,6-diaminoheptanedioate <=> N-Succinyl-2-L-amino-6-oxoheptanedioate. N-Succinyl-LL-2,6-diaminoheptanedioate + 2-Oxoglutarate <=> N-Succinyl-2-L-amino-6-oxoheptanedioate + L-Glutamate (R04475, EC 2.6.1.17). Catalysed by N-succinyldiaminopimelate aminotransferase: PSTAB_2858.
- cis-4-Carboxymethylenebut-2-en-4-olide <=> 2-Maleylacetate. cis-4-Carboxymethylenebut-2-en-4-olide + H2O <=> 2-Maleylacetate (R03893, EC 3.1.1.45). Catalysed by carboxymethylenebutenolidase: PSTAB_2988.
- Ethanol <=> Acetaldehyde. Ethanol + 2 Ferricytochrome c <=> 2 Ferrocytochrome c + Acetaldehyde + 2 H+ (R05198, EC 1.1.2.8). Catalysed by alcohol dehydrogenase (cytochrome c): PSTAB_2150, PSTAB_2156.
- 2-Chloroethanol <=> Chloroacetaldehyde. 2-Chloroethanol + 2 Ferricytochrome c <=> Chloroacetaldehyde + 2 Ferrocytochrome c + 2 H+ (R05285, EC 1.1.2.8). Catalysed by alcohol dehydrogenase (cytochrome c): PSTAB_2150, PSTAB_2156.
- 4-Methylmuconolactone <=> 3-Methyl-cis,cis-hexadienedioate (R05300, EC 5.5.1.1). Catalysed by muconate cycloisomerase: catB.
- trans-3-Chloro-2-propene-1-ol <=> trans-3-Chloroallyl aldehyde. trans-3-Chloro-2-propene-1-ol + NAD+ <=> trans-3-Chloroallyl aldehyde + NADH + H+ (R05233, EC 1.1.1.1). Catalysed by S-(hydroxymethyl)glutathione dehydrogenase / alcohol dehydrogenase: adhC; alcohol dehydrogenase, propanol-preferring: adhA.
- cis-3-Chloro-2-propene-1-ol <=> cis-3-Chloroallyl aldehyde. cis-3-Chloro-2-propene-1-ol + NAD+ <=> cis-3-Chloroallyl aldehyde + NADH + H+ (R05234, EC 1.1.1.1). Catalysed by S-(hydroxymethyl)glutathione dehydrogenase / alcohol dehydrogenase: adhC; alcohol dehydrogenase, propanol-preferring: adhA.
- Benzoylacetyl-CoA <=> Benzoyl-CoA. Benzoylacetyl-CoA + CoA <=> Benzoyl-CoA + Acetyl-CoA (R05506, EC 2.3.1.16). Catalysed by acetyl-CoA acyltransferase: fadA, PSTAB_2403.
- 4-Chlorocatechol <=> 3-Chloro-cis,cis-muconate. 4-Chlorocatechol + Oxygen <=> 3-Chloro-cis,cis-muconate (R04258, EC 1.13.11.1). Catalysed by catechol 1,2-dioxygenase: catA.
- cis-2-Chloro-4-carboxymethylenebut-2-en-1,4-olide <=> 2-Chloromaleylacetate. cis-2-Chloro-4-carboxymethylenebut-2-en-1,4-olide + H2O <=> 2-Chloromaleylacetate (R05511, EC 3.1.1.45). Catalysed by carboxymethylenebutenolidase: PSTAB_2988.
- trans-4-Carboxymethylenebut-2-en-4-olide <=> 2-Maleylacetate. trans-4-Carboxymethylenebut-2-en-4-olide + H2O <=> 2-Maleylacetate (R06838, EC 3.1.1.45). Catalysed by carboxymethylenebutenolidase: PSTAB_2988.
- Urea-1-carboxylate <=> CO2. Urea-1-carboxylate + H2O <=> 2 CO2 + 2 Ammonia (R00005, EC 3.5.1.54). Catalysed by allophanate hydrolase: PSTAB_1903.
- Biuret <=> Urea-1-carboxylate. Biuret + H2O <=> Urea-1-carboxylate + Ammonia (R05563, EC 3.5.1.84). Catalysed by biuret amidohydrolase: PSTAB_1895.
- 2,5-Dichloro-carboxymethylenebut-2-en-4-olide <=> 2,5-Dichloro-4-oxohex-2-enedioate. 2,5-Dichloro-carboxymethylenebut-2-en-4-olide + H2O <=> 2,5-Dichloro-4-oxohex-2-enedioate (R06835, EC 3.1.1.45). Catalysed by carboxymethylenebutenolidase: PSTAB_2988.
- 1-Hydroxymethylnaphthalene <=> 1-Naphthaldehyde. 1-Hydroxymethylnaphthalene + NAD+ <=> 1-Naphthaldehyde + NADH + H+ (R06917, EC 1.1.1.1). Catalysed by S-(hydroxymethyl)glutathione dehydrogenase / alcohol dehydrogenase: adhC; alcohol dehydrogenase, propanol-preferring: adhA.
- (2-Naphthyl)methanol <=> 2-Naphthaldehyde. (2-Naphthyl)methanol + NAD+ <=> 2-Naphthaldehyde + NADH + H+ (R06927, EC 1.1.1.1). Catalysed by S-(hydroxymethyl)glutathione dehydrogenase / alcohol dehydrogenase: adhC; alcohol dehydrogenase, propanol-preferring: adhA.
- 2-Fluorobenzoate <=> 2-Fluorocyclohexadiene-cis,cis-1,2-diol-1-carboxylate. 2-Fluorobenzoate + NADH + H+ + Oxygen <=> 2-Fluorocyclohexadiene-cis,cis-1,2-diol-1-carboxylate + NAD+ (R08100, EC 1.14.12.10). Catalysed by benzoate/toluate 1,2-dioxygenase subunit alpha: benA; benzoate/toluate 1,2-dioxygenase subunit beta: benB; benzoate/toluate 1,2-dioxygenase reductase component: benC.
- 2-Fluorobenzoate <=> 6-Fluorocyclohexadiene-cis,cis-1,2-diol-1-carboxylate. 2-Fluorobenzoate + NADH + H+ + Oxygen <=> 6-Fluorocyclohexadiene-cis,cis-1,2-diol-1-carboxylate + NAD+ (R08101, EC 1.14.12.10). Catalysed by benzoate/toluate 1,2-dioxygenase subunit alpha: benA; benzoate/toluate 1,2-dioxygenase subunit beta: benB; benzoate/toluate 1,2-dioxygenase reductase component: benC.
- 3-Fluorocatechol <=> 2-Fluoro-cis,cis-muconate. 3-Fluorocatechol + Oxygen <=> 2-Fluoro-cis,cis-muconate (R08114, EC 1.13.11.1). Catalysed by catechol 1,2-dioxygenase: catA.
- 5-Fluoromuconolactone <=> 2-Maleylacetate. 5-Fluoromuconolactone + H2O <=> 2-Maleylacetate + Hydrofluoric acid (R08120, EC 3.1.1.45). Catalysed by carboxymethylenebutenolidase: PSTAB_2988.
- 4-Fluorocatechol <=> 3-Fluoro-cis,cis-muconate. 4-Fluorocatechol + Oxygen <=> 3-Fluoro-cis,cis-muconate (R08115, EC 1.13.11.1). Catalysed by catechol 1,2-dioxygenase: catA.
- 3-Fluoro-cis,cis-muconate <=> 4-Fluoromuconolactone (R08116, EC 5.5.1.1). Catalysed by muconate cycloisomerase: catB.
- 4-Fluoromuconolactone <=> 2-Maleylacetate. 4-Fluoromuconolactone + H2O <=> 2-Maleylacetate + Hydrofluoric acid (R08121, EC 3.1.1.45). Catalysed by carboxymethylenebutenolidase: PSTAB_2988.
- 3-Fluorobenzoate <=> 3-Fluorocyclohexadiene-cis,cis-1,2-diol-1-carboxylate. 3-Fluorobenzoate + NADH + Oxygen + H+ <=> 3-Fluorocyclohexadiene-cis,cis-1,2-diol-1-carboxylate + NAD+ (R08108, EC 1.14.12.10). Catalysed by benzoate/toluate 1,2-dioxygenase subunit alpha: benA; benzoate/toluate 1,2-dioxygenase subunit beta: benB; benzoate/toluate 1,2-dioxygenase reductase component: benC.
- 3-Fluorobenzoate <=> 5-Fluorocyclohexadiene-cis,cis-1,2-diol-1-carboxylate. 3-Fluorobenzoate + NADH + H+ + Oxygen <=> 5-Fluorocyclohexadiene-cis,cis-1,2-diol-1-carboxylate + NAD+ (R08109, EC 1.14.12.10). Catalysed by benzoate/toluate 1,2-dioxygenase subunit alpha: benA; benzoate/toluate 1,2-dioxygenase subunit beta: benB; benzoate/toluate 1,2-dioxygenase reductase component: benC.
- 4-Fluorobenzoate <=> 4-Fluorocyclohexadiene-cis,cis-1,2-diol-1-carboxylate. 4-Fluorobenzoate + NADH + H+ + Oxygen <=> 4-Fluorocyclohexadiene-cis,cis-1,2-diol-1-carboxylate + NAD+ (R08110, EC 1.14.12.10). Catalysed by benzoate/toluate 1,2-dioxygenase subunit alpha: benA; benzoate/toluate 1,2-dioxygenase subunit beta: benB; benzoate/toluate 1,2-dioxygenase reductase component: benC.
- L-Fucose <=> L-Fucono-1,5-lactone. L-Fucose + NAD+ <=> L-Fucono-1,5-lactone + NADH + H+ (R08926, EC 1.1.1.122). Catalysed by D-threo-aldose 1-dehydrogenase: PSTAB_1902.
- Tetrachlorocatechol <=> Tetrachloro-cis,cis-muconate. Tetrachlorocatechol + Oxygen <=> Tetrachloro-cis,cis-muconate (R09134, EC 1.13.11.1). Catalysed by catechol 1,2-dioxygenase: catA.
- 2,3,5-Trichlorodienelactone <=> 2,3,5-Trichloromaleylacetate. 2,3,5-Trichlorodienelactone + H2O <=> 2,3,5-Trichloromaleylacetate (R09136, EC 3.1.1.45). Catalysed by carboxymethylenebutenolidase: PSTAB_2988.
- 3-Chloro-2-methyldienelactone <=> 3-Chloro-2-methylmaleylacetate. 3-Chloro-2-methyldienelactone + H2O <=> 3-Chloro-2-methylmaleylacetate (R09220, EC 3.1.1.45). Catalysed by carboxymethylenebutenolidase: PSTAB_2988.
- 2-Chloro-5-methyl-cis-dienelactone <=> 2-Chloro-5-methylmaleylacetate. 2-Chloro-5-methyl-cis-dienelactone + H2O <=> 2-Chloro-5-methylmaleylacetate (R09222, EC 3.1.1.45). Catalysed by carboxymethylenebutenolidase: PSTAB_2988.
- 3,24-Dioxocholest-4-en-26-oyl-CoA <=> 3-Oxochol-4-en-24-oyl-CoA. 3,24-Dioxocholest-4-en-26-oyl-CoA + CoA <=> 3-Oxochol-4-en-24-oyl-CoA + Propanoyl-CoA (R13467, EC 2.3.1.16). Catalysed by acetyl-CoA acyltransferase: fadA, PSTAB_2403.
- 3,22-Dioxochol-4-en-24-oyl-CoA <=> 3-Oxopregnene-20-carboxyl-CoA. 3,22-Dioxochol-4-en-24-oyl-CoA + CoA <=> 3-Oxopregnene-20-carboxyl-CoA + Acetyl-CoA (R13471, EC 2.3.1.16). Catalysed by acetyl-CoA acyltransferase: fadA, PSTAB_2403.
- 3-[(3aS,4S,5R,7aS)-5-Hydroxy-7a-methyl-1-oxooctahydro-1H-inden-4-yl]-3-oxopropanoyl-CoA <=> (3aS,4S,5R,7aS)-5-Hydroxy-7a-methyl-1-oxooctahydro-1H-indene-4-carboxyl-CoA + Acetyl-CoA. 3-[(3aS,4S,5R,7aS)-5-Hydroxy-7a-methyl-1-oxooctahydro-1H-inden-4-yl]-3-oxopropanoyl-CoA + CoA <=> (3aS,4S,5R,7aS)-5-Hydroxy-7a-methyl-1-oxooctahydro-1H-indene-4-carboxyl-CoA + Acetyl-CoA (R13479, EC 2.3.1.16). Catalysed by acetyl-CoA acyltransferase: fadA, PSTAB_2403.
- 9-Carboxy-6-methyl-3,7-dioxononanoyl-CoA <=> 7-Carboxy-4-methyl-5-oxoheptanoyl-CoA. 9-Carboxy-6-methyl-3,7-dioxononanoyl-CoA + CoA <=> 7-Carboxy-4-methyl-5-oxoheptanoyl-CoA + Acetyl-CoA (R13483, EC 2.3.1.16). Catalysed by acetyl-CoA acyltransferase: fadA, PSTAB_2403.
- Guanidine <=> Carboxyguanidine. ATP + Guanidine + HCO3- <=> ADP + Orthophosphate + Carboxyguanidine (R13626, EC 6.3.4.26). Catalysed by urea/guanidine carboxylase: PSTAB_1905.

## Other genes on the map
- fdx (PSTAB_3083): ferredoxin [K04755]

This pathway is Microbial metabolism in diverse environments - Stutzerimonas stutzeri ATCC 17588 = LMG 11199.
KEGG pathway psz01120

## Modules complete in this genome
- Ectoine biosynthesis, aspartate => ectoine (M00033)
- Pentose phosphate pathway, non-oxidative phase, fructose-6P => ribose-5P (M00007)
- Entner-Doudoroff pathway, glucose-6P => glyceraldehyde-3P + pyruvate (M00008)
- Assimilatory sulfate reduction, sulfate => H2S (M00176)
- Denitrification, nitrate => nitrogen (M00529)
- Assimilatory nitrate reduction, nitrate => ammonia (M00531)
- Dissimilatory nitrate reduction, nitrate => ammonia (M00530)
- Catechol ortho-cleavage, catechol => 3-oxoadipate (M00568)
- Phosphate acetyltransferase-acetate kinase pathway, acetyl-CoA => acetate (M00579)
- Methylcitrate cycle (M00982)
